A KEGG organism pathway
Organism: Roseburia intestinalis M50/1 (Prokaryotes > Bacteria > Clostridia > Roseburia)
Genes are placed on KEGG's reference pathway by orthology. The organism may not use every step.

[Reactions]
L-Tyrosine => L-Tyrosyl-tRNA(Tyr). ATP + L-Tyrosine + tRNA(Tyr) <=> AMP + Diphosphate + L-Tyrosyl-tRNA(Tyr) (R02918, EC 6.1.1.1). Catalysed by tyrosyl-tRNA synthetase: ROI_40090.
L-Alanine => L-Alanyl-tRNA. ATP + L-Alanine + tRNA(Ala) <=> AMP + Diphosphate + L-Alanyl-tRNA (R03038, EC 6.1.1.7). Catalysed by alanyl-tRNA synthetase: ROI_17110.
L-Arginine => L-Arginyl-tRNA(Arg). ATP + L-Arginine + tRNA(Arg) <=> AMP + Diphosphate + L-Arginyl-tRNA(Arg) (R03646, EC 6.1.1.19). Catalysed by arginyl-tRNA synthetase: ROI_25590.
L-Aspartate => L-Aspartyl-tRNA(Asn). ATP + L-Aspartate + tRNA(Asn) <=> AMP + Diphosphate + L-Aspartyl-tRNA(Asn) (R03647, EC 6.1.1.23). Catalysed by nondiscriminating aspartyl-tRNA synthetase: ROI_28550.
L-Asparagine => L-Asparaginyl-tRNA(Asn). ATP + L-Asparagine + tRNA(Asn) <=> AMP + Diphosphate + L-Asparaginyl-tRNA(Asn) (R03648, EC 6.1.1.22). Catalysed by asparaginyl-tRNA synthetase: ROI_00710.
L-Asparaginyl-tRNA(Asn) => L-Aspartyl-tRNA(Asn). L-Asparaginyl-tRNA(Asn) + L-Glutamate + Orthophosphate + ADP <=> L-Aspartyl-tRNA(Asn) + L-Glutamine + ATP + H2O (R04212, EC 6.3.5.6). Catalysed by aspartyl-tRNA(Asn)/glutamyl-tRNA(Gln) amidotransferase subunit A: ROI_28520; aspartyl-tRNA(Asn)/glutamyl-tRNA(Gln) amidotransferase subunit B: ROI_28510.
L-Cysteine => L-Cysteinyl-tRNA(Cys). ATP + L-Cysteine + tRNA(Cys) <=> AMP + Diphosphate + L-Cysteinyl-tRNA(Cys) (R03650, EC 6.1.1.16). Catalysed by cysteinyl-tRNA synthetase: ROI_10240.
L-Glutamate => L-Glutamyl-tRNA(Gln). ATP + L-Glutamate + tRNA(Gln) <=> AMP + Diphosphate + L-Glutamyl-tRNA(Gln) (R03651, EC 6.1.1.24). Catalysed by nondiscriminating glutamyl-tRNA synthetase: ROI_20740.
L-Glutamine => Glutaminyl-tRNA. ATP + L-Glutamine + tRNA(Gln) <=> AMP + Diphosphate + Glutaminyl-tRNA (R03652, EC 6.1.1.18). Catalysed by glutaminyl-tRNA synthetase: ROI_17780.
Glutaminyl-tRNA => L-Glutamyl-tRNA(Gln). Glutaminyl-tRNA + L-Glutamate + Orthophosphate + ADP <=> L-Glutamyl-tRNA(Gln) + L-Glutamine + ATP + H2O (R03905, EC 6.3.5.7). Catalysed by aspartyl-tRNA(Asn)/glutamyl-tRNA(Gln) amidotransferase subunit A: ROI_28520; aspartyl-tRNA(Asn)/glutamyl-tRNA(Gln) amidotransferase subunit B: ROI_28510.
Glycine => Glycyl-tRNA(Gly). ATP + Glycine + tRNA(Gly) <=> AMP + Diphosphate + Glycyl-tRNA(Gly) (R03654, EC 6.1.1.14). Catalysed by glycyl-tRNA synthetase: ROI_13230.
L-Histidine => L-Histidyl-tRNA(His). ATP + L-Histidine + tRNA(His) <=> AMP + Diphosphate + L-Histidyl-tRNA(His) (R03655, EC 6.1.1.21). Catalysed by histidyl-tRNA synthetase: ROI_09890.
L-Isoleucine => L-Isoleucyl-tRNA(Ile). ATP + L-Isoleucine + tRNA(Ile) <=> AMP + Diphosphate + L-Isoleucyl-tRNA(Ile) (R03656, EC 6.1.1.5). Catalysed by isoleucyl-tRNA synthetase: ROI_00550.
L-Leucine => L-Leucyl-tRNA. ATP + L-Leucine + tRNA(Leu) <=> AMP + Diphosphate + L-Leucyl-tRNA (R03657, EC 6.1.1.4). Catalysed by leucyl-tRNA synthetase: ROI_24380.
L-Lysine => L-Lysyl-tRNA. ATP + L-Lysine + tRNA(Lys) <=> AMP + Diphosphate + L-Lysyl-tRNA (R03658, EC 6.1.1.6). Catalysed by lysyl-tRNA synthetase, class II: ROI_05620.
L-Methionine => L-Methionyl-tRNA. ATP + L-Methionine + tRNA(Met) <=> AMP + Diphosphate + L-Methionyl-tRNA (R03659, EC 6.1.1.10). Catalysed by methionyl-tRNA synthetase: ROI_40610.
L-Methionyl-tRNA + 10-Formyltetrahydrofolate <=> Tetrahydrofolate + N-Formylmethionyl-tRNA (R03940, EC 2.1.2.9). Catalysed by methionyl-tRNA formyltransferase: ROI_07330, ROI_28130.
L-Phenylalanine => L-Phenylalanyl-tRNA(Phe). ATP + L-Phenylalanine + tRNA(Phe) <=> AMP + Diphosphate + L-Phenylalanyl-tRNA(Phe) (R03660, EC 6.1.1.20). Catalysed by phenylalanyl-tRNA synthetase alpha chain: ROI_22260; phenylalanyl-tRNA synthetase beta chain: ROI_22270.
L-Proline => L-Prolyl-tRNA(Pro). ATP + L-Proline + tRNA(Pro) <=> AMP + Diphosphate + L-Prolyl-tRNA(Pro) (R03661, EC 6.1.1.15). Catalysed by prolyl-tRNA synthetase: ROI_19810, ROI_15750.
L-Serine => L-Seryl-tRNA(Ser). ATP + L-Serine + tRNA(Ser) <=> AMP + Diphosphate + L-Seryl-tRNA(Ser) (R03662, EC 6.1.1.11). Catalysed by seryl-tRNA synthetase: ROI_35710.
L-Threonine => L-Threonyl-tRNA(Thr). ATP + L-Threonine + tRNA(Thr) <=> AMP + Diphosphate + L-Threonyl-tRNA(Thr) (R03663, EC 6.1.1.3). Catalysed by threonyl-tRNA synthetase: ROI_34470.
L-Tryptophan => L-Tryptophanyl-tRNA(Trp). ATP + L-Tryptophan + tRNA(Trp) <=> AMP + Diphosphate + L-Tryptophanyl-tRNA(Trp) (R03664, EC 6.1.1.2). Catalysed by tryptophanyl-tRNA synthetase: ROI_11090.
L-Valine => L-Valyl-tRNA(Val). ATP + L-Valine + tRNA(Val) <=> AMP + Diphosphate + L-Valyl-tRNA(Val) (R03665, EC 6.1.1.9). Catalysed by valyl-tRNA synthetase: ROI_29200.
L-Aspartate => L-Aspartyl-tRNA(Asp). tRNA(Asp) + L-Aspartate + ATP <=> L-Aspartyl-tRNA(Asp) + Diphosphate + AMP (R05577, EC 6.1.1.12, 6.1.1.23). Catalysed by aspartyl-tRNA synthetase: ROI_09900; nondiscriminating aspartyl-tRNA synthetase: ROI_28550.
L-Glutamate => L-Glutamyl-tRNA(Glu). tRNA(Glu) + L-Glutamate + ATP <=> L-Glutamyl-tRNA(Glu) + Diphosphate + AMP (R05578, EC 6.1.1.17, 6.1.1.24). Catalysed by glutamyl-tRNA synthetase: ROI_20740.
L-Serine => L-Seryl-tRNA(Sec). ATP + L-Serine + tRNA(Sec) <=> AMP + Diphosphate + L-Seryl-tRNA(Sec) (R08218, EC 6.1.1.11). Catalysed by seryl-tRNA synthetase: ROI_35710.

[Other genes on the map]
ROI_T_41880: ROI_T_41880 [K14219]
ROI_T_41530: ROI_T_41530 [K14219]
ROI_T_41720: ROI_T_41720 [K14219]
ROI_T_41700: ROI_T_41700 [K14219]
ROI_T_41770: ROI_T_41770 [K14220]
ROI_T_41430: ROI_T_41430 [K14221]
ROI_T_41790: ROI_T_41790 [K14222]
ROI_T_41800: ROI_T_41800 [K14222]
ROI_T_41690: ROI_T_41690 [K14223]
ROI_T_41550: ROI_T_41550 [K14223]
ROI_T_41660: ROI_T_41660 [K14224]
ROI_T_41680: ROI_T_41680 [K14224]
ROI_T_41670: ROI_T_41670 [K14224]
ROI_T_41780: ROI_T_41780 [K14224]
ROI_T_41520: ROI_T_41520 [K14225]
ROI_T_41930: ROI_T_41930 [K14225]
ROI_T_41820: ROI_T_41820 [K14225]
ROI_T_41830: ROI_T_41830 [K14225]
ROI_T_41840: ROI_T_41840 [K14225]
ROI_T_41910: ROI_T_41910 [K14225]
ROI_T_41540: ROI_T_41540 [K14226]
ROI_T_41760: ROI_T_41760 [K14228]
ROI_T_41630: ROI_T_41630 [K14228]
ROI_T_41570: ROI_T_41570 [K14228]
ROI_T_41860: ROI_T_41860 [K14228]
ROI_T_41870: ROI_T_41870 [K14228]
ROI_T_41710: ROI_T_41710 [K14229]
ROI_T_41730: ROI_T_41730 [K14229]
ROI_T_41560: ROI_T_41560 [K14229]
ROI_T_41490: ROI_T_41490 [K14229]
ROI_T_41590: ROI_T_41590 [K14230]
ROI_T_41500: ROI_T_41500 [K14230]
ROI_T_41740: ROI_T_41740 [K14230]
ROI_T_41470: ROI_T_41470 [K14230]
ROI_T_41480: ROI_T_41480 [K14231]
ROI_T_41920: ROI_T_41920 [K14231]
ROI_T_41810: ROI_T_41810 [K14232]
ROI_T_41510: ROI_T_41510 [K14232]
ROI_T_41610: ROI_T_41610 [K14232]
ROI_T_41850: ROI_T_41850 [K14233]
ROI_T_41900: ROI_T_41900 [K14233]
ROI_T_41640: ROI_T_41640 [K14233]
ROI_T_41650: ROI_T_41650 [K14233]
ROI_T_41450: ROI_T_41450 [K14234]
ROI_T_41890: ROI_T_41890 [K14234]
ROI_T_41600: ROI_T_41600 [K14234]
ROI_T_41750: ROI_T_41750 [K14235]
ROI_T_41460: ROI_T_41460 [K14236]
ROI_T_41620: ROI_T_41620 [K14236]
ROI_T_41440: ROI_T_41440 [K14237]
ROI_T_41580: ROI_T_41580 [K14237]

This pathway is Aminoacyl-tRNA biosynthesis - Roseburia intestinalis M50/1.
KEGG pathway rim00970
Class: Genetic Information Processing > Translation
